A KEGG organism pathway
Organism: Pseudomonas aeruginosa PA1 (Prokaryotes > Bacteria > other Gammaproteobacteria > Pseudomonas)
The steps and any description are KEGG's general ones. This genome's genes are matched to them by orthology.

Reactions:
2-Fluorobenzoate => 2-Fluorocyclohexadiene-cis,cis-1,2-diol-1-carboxylate. 2-Fluorobenzoate + NADH + H+ + Oxygen <=> 2-Fluorocyclohexadiene-cis,cis-1,2-diol-1-carboxylate + NAD+ (R08100, EC 1.14.12.10). Catalysed by benzoate/toluate 1,2-dioxygenase subunit alpha: PA1S_13055; benzoate/toluate 1,2-dioxygenase subunit beta: PA1S_13060; benzoate/toluate 1,2-dioxygenase reductase component: PA1S_13065.
2-Fluorobenzoate => 6-Fluorocyclohexadiene-cis,cis-1,2-diol-1-carboxylate. 2-Fluorobenzoate + NADH + H+ + Oxygen <=> 6-Fluorocyclohexadiene-cis,cis-1,2-diol-1-carboxylate + NAD+ (R08101, EC 1.14.12.10). Catalysed by benzoate/toluate 1,2-dioxygenase subunit alpha: PA1S_13055; benzoate/toluate 1,2-dioxygenase subunit beta: PA1S_13060; benzoate/toluate 1,2-dioxygenase reductase component: PA1S_13065.
3-Fluorocatechol => 2-Fluoro-cis,cis-muconate. 3-Fluorocatechol + Oxygen <=> 2-Fluoro-cis,cis-muconate (R08114, EC 1.13.11.1). Catalysed by catechol 1,2-dioxygenase: PA1S_13110.
4-Fluorocatechol => 3-Fluoro-cis,cis-muconate. 4-Fluorocatechol + Oxygen <=> 3-Fluoro-cis,cis-muconate (R08115, EC 1.13.11.1). Catalysed by catechol 1,2-dioxygenase: PA1S_13110.
3-Fluoro-cis,cis-muconate <=> 4-Fluoromuconolactone (R08116, EC 5.5.1.1). Catalysed by muconate cycloisomerase: PA1S_13100.
3-Fluorobenzoate => 3-Fluorocyclohexadiene-cis,cis-1,2-diol-1-carboxylate. 3-Fluorobenzoate + NADH + Oxygen + H+ <=> 3-Fluorocyclohexadiene-cis,cis-1,2-diol-1-carboxylate + NAD+ (R08108, EC 1.14.12.10). Catalysed by benzoate/toluate 1,2-dioxygenase subunit alpha: PA1S_13055; benzoate/toluate 1,2-dioxygenase subunit beta: PA1S_13060; benzoate/toluate 1,2-dioxygenase reductase component: PA1S_13065.
3-Fluorocyclohexadiene-cis,cis-1,2-diol-1-carboxylate => 3-Fluorocatechol. 3-Fluorocyclohexadiene-cis,cis-1,2-diol-1-carboxylate + NAD+ <=> 3-Fluorocatechol + NADH + CO2 + H+ (R08111, EC 1.3.1.25). Catalysed by dihydroxycyclohexadiene carboxylate dehydrogenase: benD (PA1S_13070).
3-Fluorobenzoate => 5-Fluorocyclohexadiene-cis,cis-1,2-diol-1-carboxylate. 3-Fluorobenzoate + NADH + H+ + Oxygen <=> 5-Fluorocyclohexadiene-cis,cis-1,2-diol-1-carboxylate + NAD+ (R08109, EC 1.14.12.10). Catalysed by benzoate/toluate 1,2-dioxygenase subunit alpha: PA1S_13055; benzoate/toluate 1,2-dioxygenase subunit beta: PA1S_13060; benzoate/toluate 1,2-dioxygenase reductase component: PA1S_13065.
5-Fluorocyclohexadiene-cis,cis-1,2-diol-1-carboxylate => 4-Fluorocatechol. 5-Fluorocyclohexadiene-cis,cis-1,2-diol-1-carboxylate + NAD+ <=> 4-Fluorocatechol + NADH + CO2 + H+ (R08112, EC 1.3.1.25). Catalysed by dihydroxycyclohexadiene carboxylate dehydrogenase: benD.
4-Fluorobenzoate => 4-Fluorocyclohexadiene-cis,cis-1,2-diol-1-carboxylate. 4-Fluorobenzoate + NADH + H+ + Oxygen <=> 4-Fluorocyclohexadiene-cis,cis-1,2-diol-1-carboxylate + NAD+ (R08110, EC 1.14.12.10). Catalysed by benzoate/toluate 1,2-dioxygenase subunit alpha: PA1S_13055; benzoate/toluate 1,2-dioxygenase subunit beta: PA1S_13060; benzoate/toluate 1,2-dioxygenase reductase component: PA1S_13065.
4-Fluorocyclohexadiene-cis,cis-1,2-diol-1-carboxylate => 4-Fluorocatechol. 4-Fluorocyclohexadiene-cis,cis-1,2-diol-1-carboxylate + NAD+ <=> 4-Fluorocatechol + NADH + CO2 + H+ (R08113, EC 1.3.1.25). Catalysed by dihydroxycyclohexadiene carboxylate dehydrogenase: benD.

The pathway described above: Fluorobenzoate degradation - Pseudomonas aeruginosa PA1
KEGG pathway paep00364
Class: Metabolism > Xenobiotics biodegradation and metabolism
